Pentose and glucuronate interconversions in Saccharomyces cerevisiae S288C
Subsystem of The Consensus Genome-Scale Metabolic Model of Yeast (hongzhonglu/digital_cell_course), a genome-scale metabolic model of Saccharomyces cerevisiae S288C. It holds 6 reactions and 2 genes.

1. arabinose reductase (r_0205), EC 1.1.1.-, 1.1.1.21
   H+ + L-arabinose + NADPH => L-arabinitol + NADP(+)  (cytoplasm)
   Genes: GRE3 [YHR104W]

2. L-arabinitol:NAD+ 4-oxidoreductase (L-xylulose-forming) (r_4489), EC 1.1.1.12
   L-arabinitol + NAD => H+ + NADH + L-xylulose  (cytoplasm)
   Note: added after the Biolog update (PR #149); rhea:16381;D-arabinose_C Source | MetaNetX ID curated (PR #220)

3. Xylitol:NADP+ 4-oxidoreductase (L-xylulose-forming) (r_4490), EC 1.1.1.10
   H+ + NADPH + L-xylulose <=> NADP(+) + xylitol  (cytoplasm)
   Note: added after the Biolog update (PR #149); rhea:17025;D-arabinose_C Source

4. xylose reductase (r_1093), EC 1.1.1.-, 1.1.1.21
   D-xylose + H+ + NADPH => NADP(+) + xylitol  (cytoplasm)
   Genes: GRE3 [YHR104W]

5. D-arabinitol:NAT 4-oxidoreductase (r_4492), EC 1.1.1.11
   NAD + D-arabinitol => D-xylulose + H+ + NADH  (cytoplasm)
   Note: added after the Biolog update (PR #149); rhea:17921;D-arabinose_C Source

6. xylulokinase (r_1094), EC 2.7.1.17
   ATP + D-xylulose => ADP + D-xylulose 5-phosphate + H+  (cytoplasm)
   Genes: XKS1 [YGR194C]